Starch and sucrose metabolism in an organism or community that the file does not name
Subsystem of Streptococcus_67 (cgj-tang/MAMBO_MCMC_run), a genome-scale metabolic model of an organism or community that the file does not name. It holds 7 reactions and 5 genes.
The model file names no subsystems; reactions are grouped by the subsystem or pathway that their identifiers have in BiGG, VMH, KEGG or MetaCyc, so a group may be only a fragment of its pathway.

- Maltose + Amylotriose ⇌ D-Glucose + Maltotetraose in the cytosol_0. Amylomaltase (maltotriose) (EC 2.4.1.25, 2.4.1.8, 3.2.1.20), encoded by kb|g.2790.peg.197.
- H2O + Trehalose 6-phosphate ⇌ D-Glucose + D-glucose-6-phosphate in the cytosol_0. alpha,alpha-Trehalose-6-phosphate phosphoglucohydrolase (EC 3.2.1.122, 3.2.1.93), encoded by kb|g.2790.peg.496.
- Maltose + Maltotetraose ⇌ D-Glucose + Maltopentaose in the cytosol_0. Amylomaltase (maltotetraose) (EC 2.4.1.25, 2.4.1.8, 3.2.1.20), encoded by kb|g.2790.peg.197.
- Maltose + Maltopentaose ⇌ D-Glucose + Maltohexaose in the cytosol_0. Amylomaltase (maltopentaose) (EC 2.4.1.25, 2.4.1.8, 3.2.1.20), encoded by kb|g.2790.peg.197.
- H2O + CELB → 2 D-Glucose in the cytosol_0. 1,4-beta-D-Glucan glucohydrolase (EC 3.2.1.21, 3.2.1.74), encoded by kb|g.2790.peg.588.
- H2O + CELB → 2 beta-D-Glucose in the cytosol_0. beta-D-Glucoside glucohydrolase (EC 3.2.1.21), encoded by kb|g.2790.peg.588.
- ATP + Glucose-1-phosphate ⇌ PPi + ADPglucose in the cytosol_0. ATP:alpha-D-glucose-1-phosphate adenyltransferase (EC 2.7.7.27), encoded by (kb|g.2790.peg.259) and (kb|g.2790.peg.498).